D-Alanine metabolism in Lactococcus lactis subsp. cremoris (strain SK11)
Subsystem of Path2Models BMID000000141638, a genome-scale metabolic model of Lactococcus lactis subsp. cremoris (strain SK11). It holds 3 reactions and 4 genes.
The model assigns no subsystems; reactions are grouped by the KEGG pathway of their KEGG reaction, so a group may be only a fragment of its pathway. Arrows are two-way because the pipeline did not curate directions.

reaction | equation | compartment | EC | gene rule | PMID
D-alanine:D-alanine ligase (ADP-forming) | H(+) + D-alanyl-D-alanine + ADP + phosphate <-> 2 D-alanine zwitterion + ATP | intracellular | 6.3.2.4 | LACR_0387 | -
alanine racemase | D-alanine zwitterion <-> L-alanine zwitterion | intracellular | 5.1.1.1 | LACR_0910 | -
D-Alanine:poly(ribitol phosphate) ligase (AMP-forming) | H(+) + diphosphate(3-) + AMP + O-D-alanyl-poly(ribitol phosphate) <-> D-alanine zwitterion + poly(ribitol phosphate) + ATP | intracellular | 6.1.1.13 | LACR_1372 or LACR_1374 | -